Purine metabolism in Vibrio cholerae serotype O1 (strain ATCC 39541 / Ogawa 395 / O395)
Subsystem of Path2Models BMID000000141878, a genome-scale metabolic model of Vibrio cholerae serotype O1 (strain ATCC 39541 / Ogawa 395 / O395). It holds 96 reactions and 124 genes.
The model assigns no subsystems; reactions are grouped by the KEGG pathway of their KEGG reaction, so a group may be only a fragment of its pathway. Arrows are two-way because the pipeline did not curate directions.

1. ATP:pyruvate 2-O-phosphotransferase (MNXR4545_i), EC 2.7.1.40
   pyruvate + ATP <-> H(+) + ADP + phosphoenolpyruvate  (intracellular)
   Genes: VC0395_0647 or VC0395_A0037 or VC0395_A1594 or VC0395_A0285 or VC0395_0251 or MetaCyc_GI4W_155_MONOMER or MetaCyc_GI4W_1679_MONOMER or MetaCyc_GI4W_3510_MONOMER
   KEGG R00200

2. GTP:pyruvate 2-O-phosphotransferase (MNXR59149_i), EC 2.7.1.40
   H(+) + pyruvate + GTP <-> H(+) + GDP(2-) + phosphoenolpyruvate  (intracellular)
   Genes: VC0395_0647 or VC0395_A0037 or VC0395_A1594 or VC0395_A0285
   KEGG R00430

3. 2'-Deoxyguanosine 5'-diphosphate:oxidized-thioredoxin 2'-oxidoreductase (MNXR55888_i), EC 1.17.4.1
   thioredoxin + GDP(2-) <-> thioredoxin disulfide + H2O + dGDP  (intracellular)
   Genes: VC0395_A0874 or VC0395_A0875
   KEGG R02019

4. ATP:dGMP phosphotransferase (MNXR55214_i), EC 2.7.4.12, 2.7.4.8
   dGDP + ADP <-> ATP + dGMP(2-)  (intracellular)
   Genes: VC0395_A2280
   KEGG R02090

5. 2'-Deoxyguanosine 5'-monophosphate phosphohydrolase (MNXR3881_i), EC 3.1.3.2, 3.1.3.31, 3.1.3.5, 3.1.3.6, 3.6.1.11
   H2O + dGMP(2-) <-> 2'-deoxyguanosine + phosphate  (intracellular)
   Genes: VC0395_0478 or VC0395_A0059 or VC0395_A1564 or VC0395_A1751
   KEGG R01968

6. Deoxyguanosine:orthophosphate ribosyltransferase (MNXR4525_i), EC 2.4.2.1, 2.4.2.4
   guanine + 2-deoxy-alpha-D-ribose 1-phosphate(2-) <-> 2'-deoxyguanosine + phosphate  (intracellular)
   Genes: VC0395_0083 or VC0395_A1926 or MetaCyc_GI4W_1994_MONOMER or MetaCyc_GI4W_2948_MONOMER
   KEGG R01969

7. dGTP triphosphohydrolase (MNXR3905_i), EC 3.1.5.1
   H2O + dGTP(3-) <-> H(+) + triphosphate(4-) + 2'-deoxyguanosine  (intracellular)
   Genes: VC0395_A1566 or MetaCyc_GI4W_1650_MONOMER
   KEGG R01856

8. ATP:deoxyguanosine 5'-phosphotransferase (MNXR1527_i), EC 2.7.1.113, 2.7.1.74
   H(+) + dGMP(2-) + ADP <-> ATP + 2'-deoxyguanosine  (intracellular)
   Genes: VC0395_0478 or VC0395_A0059 or VC0395_A1564 or VC0395_A1751
   KEGG R01967

9. 2'-Deoxyguanosine 5'-triphosphate diphosphohydrolase (MNXR3894_i), EC 3.5.4.25, 3.6.1.-, 3.6.1.19, 3.6.1.23, 3.6.1.55, 3.6.1.56
   H2O + dGTP(3-) <-> H(+) + diphosphate(3-) + dGMP(2-)  (intracellular)
   Genes: VC0395_A0008
   KEGG R01855

10. 5-phosphoribosylamine:diphosphate phospho-alpha-D-ribosyltransferase (glutamate-amidating) (MNXR55597_i), EC 2.4.2.14
   H2O + L-glutamine zwitterion + 5-phosphoribosyl diphosphate <-> diphosphate(3-) + 5-phosphonato-D-ribosylaminium(1-) + L-glutamate  (intracellular)
   Genes: VC0395_A0525 or MetaCyc_GI4W_620_MONOMER
   KEGG R01072

11. Xanthosine-5'-phosphate:L-glutamine amido-ligase (AMP-forming) (MNXR32727_i), EC 6.3.4.1, 6.3.5.2
   H2O + 5'-xanthylate(2-) + ATP + L-glutamine zwitterion <-> 2 H(+) + diphosphate(3-) + GMP(3-) + AMP + L-glutamate  (intracellular)
   Genes: VC0395_A0297 or MetaCyc_GI4W_397_MONOMER
   KEGG R01231

12. 5'-Phosphoribosylformylglycinamide:L-glutamine amido-ligase (ADP-forming) (MNXR55855_i), EC 6.3.5.3
   H2O + ATP + L-glutamine zwitterion + N(2)-formyl-N(1)-(5-phospho-D-ribosyl)glycinamide(2-) <-> H(+) + 2-(Formamido)-N1-(5-prime-phosphoribosyl)acetamidine + ADP + L-glutamate + phosphate  (intracellular)
   Genes: VC0395_A0395 or MetaCyc_GI4W_494_MONOMER
   KEGG R04463

13. 2-(Formamido)-N1-(5-phosphoribosyl)acetamidine cyclo-ligase (ADP-forming) (MNXR55853_i), EC 6.3.3.1
   H(+) + ATP + 2-(Formamido)-N1-(5-prime-phosphoribosyl)acetamidine <-> H(+) + 5-amino-1-(5-phosphonato-D-ribosyl)imidazol-3-ium + ADP + phosphate  (intracellular)
   Genes: VC0395_A1819 or MetaCyc_GI4W_1887_MONOMER
   KEGG R04208

14. 5-amino-1-(5-phospho-D-ribosyl)imidazole:carbon-dioxide ligase (ADP-forming) (MNXR590_i), EC 6.3.4.18
   2 H(+) + 5-carboxylatoamino-1-(5-O-phosphonato-D-ribosyl)imidazole(3-) + ADP + phosphate <-> ATP + 5-amino-1-(5-phosphonato-D-ribosyl)imidazol-3-ium + bicarbonate  (intracellular)
   Genes: VC0395_A2468 or MetaCyc_GI4W_2505_MONOMER
   KEGG R07404

15. 1-(5-phospho-D-ribosyl)-5-amino-4-imidazolecarboxylate carboxy-lyase (MNXR592_i), EC 4.1.1.21
   2 H(+) + 5-amino-1-(5-phosphonato-D-ribosyl)imidazole-4-carboxylate <-> CO(2) + 5-amino-1-(5-phosphonato-D-ribosyl)imidazol-3-ium  (intracellular)
   Genes: MetaCyc_GI4W_2504_MONOMER or MetaCyc_GI4W_2505_MONOMER
   KEGG R04209

16. ATP:carbamate phosphotransferase (MNXR1064_i), EC 2.7.2.2
   2 H(+) + carbamoyl phosphate(2-) + ADP <-> CO(2) + NH4(+) + ATP  (intracellular)
   KEGG R00150

17. Deoxyadenosine aminohydrolase (MNXR1403_i), EC 3.5.4.17, 3.5.4.4
   H(+) + H2O + 2'-deoxyadenosine <-> NH4(+) + 2'-deoxyinosine  (intracellular)
   Genes: VC0395_A2323 or MetaCyc_GI4W_2382_MONOMER
   KEGG R02556

18. Deoxyinosine:orthophosphate ribosyltransferase (MNXR4527_i), EC 2.4.2.1, 2.4.2.4
   hypoxanthine + 2-deoxy-alpha-D-ribose 1-phosphate(2-) <-> phosphate + 2'-deoxyinosine  (intracellular)
   Genes: VC0395_0083 or VC0395_A1926 or MetaCyc_GI4W_1994_MONOMER or MetaCyc_GI4W_2948_MONOMER
   KEGG R02748

19. Adenosine aminohydrolase (MNXR466_i), EC 3.5.4.4
   H(+) + H2O + adenosine <-> NH4(+) + inosine  (intracellular)
   Genes: VC0395_A2323 or MetaCyc_GI4W_2382_MONOMER
   KEGG R01560

20. ATP:inosine 5'-phosphotransferase (MNXR3111_i), EC 2.7.1.73
   H(+) + IMP(2-) + ADP <-> ATP + inosine  (intracellular)
   Genes: VC0395_0433 or VC0395_A0647 or MetaCyc_GI4W_741_MONOMER or MetaCyc_GI4W_3298_MONOMER
   KEGG R01131

21. Inosine 5'-monophosphate phosphohydrolase (MNXR3873_i), EC 3.1.3.1, 3.1.3.31, 3.1.3.5
   inosine + phosphate <-> IMP(2-) + H2O  (intracellular)
   Genes: VC0395_0478 or VC0395_A0059 or VC0395_A1564 or VC0395_A1751 or MetaCyc_GI4W_1834_MONOMER or MetaCyc_GI4W_3413_MONOMER
   KEGG R01126

22. IMP:L-aspartate ligase (GDP-forming) (MNXR54990_i), EC 6.3.4.4
   H(+) + IMP(2-) + L-aspartate(1-) + GTP <-> 2 H(+) + GDP(2-) + N(6)-(1,2-dicarboxylatoethyl)-AMP(4-) + phosphate  (intracellular)
   Genes: VC0395_A2180 or MetaCyc_GI4W_2240_MONOMER
   KEGG R01135

23. N6-(1,2-dicarboxyethyl)AMP AMP-lyase (fumarate-forming) (MNXR514_i), EC 4.3.2.2
   AMP + fumarate(2-) <-> N(6)-(1,2-dicarboxylatoethyl)-AMP(4-)  (intracellular)
   Genes: VC0395_A0644 or MetaCyc_GI4W_738_MONOMER
   KEGG R01083

24. ATP:GMP phosphotransferase (MNXR55568_i), EC 2.7.4.8
   H(+) + GMP(3-) + ATP <-> GDP(2-) + ADP  (intracellular)
   Genes: VC0395_A2280 or MetaCyc_GI4W_2340_MONOMER
   KEGG R00332

25. guanosine-3',5'-bis(diphosphate) 3'-diphosphohydrolase (MNXR55843_i), EC 3.1.7.2
   H(+) + guanosine 3',5'-bis(diphosphate) + H2O <-> diphosphate(3-) + GDP(2-)  (intracellular)
   Genes: VC0395_A2282 or MetaCyc_GI4W_2342_MONOMER
   KEGG R00336

26. polyribonucleotide:phosphate guanylyltransferase (MNXR59154_i), EC 2.7.7.8
   A 3'-phosphopolynucleotide + phosphate <-> GDP(2-) + A 3'-phosphopolynucleotide  (intracellular)
   Genes: VC0395_A0178
   KEGG R00439

27. polyribonucleotide:phosphate adenylyltransferase (MNXR59152_i), EC 2.7.7.8
   A 3'-phosphopolynucleotide + phosphate <-> A 3'-phosphopolynucleotide + ADP  (intracellular)
   Genes: VC0395_A0178
   KEGG R00437

28. ATP:polynucleotide adenylyltransferase (MNXR59150_i), EC 2.7.7.19, 2.7.7.48, 2.7.7.6
   ATP + A 3'-phosphopolynucleotide <-> diphosphate(3-) + A 3'-phosphopolynucleotide  (intracellular)
   Genes: VC0395_A2149 or VC0395_A2281 or VC0395_A2730 or VC0395_A2731
   KEGG R00435

29. GTP:RNA guanylyltransferase (DNA-directed) (MNXR59156_i), EC 2.7.7.48, 2.7.7.6
   A 3'-phosphopolynucleotide + GTP <-> diphosphate(3-) + A 3'-phosphopolynucleotide  (intracellular)
   Genes: VC0395_A2149 or VC0395_A2281 or VC0395_A2730 or VC0395_A2731
   KEGG R00441

30. ATP diphosphate-lyase (cyclizing; 3',5'-cyclic-AMP-forming) (MNXR485_i), EC 4.6.1.1
   ATP <-> diphosphate(3-) + 3',5'-cyclic AMP(1-)  (intracellular)
   Genes: VC0395_A2397 or MetaCyc_GI4W_2441_MONOMER
   KEGG R00089

31. adenosine 3',5'-phosphate 5'-nucleotidohydrolase (MNXR4127_i), EC 3.1.4.17, 3.1.4.53
   H2O + 3',5'-cyclic AMP(1-) <-> H(+) + AMP  (intracellular)
   Genes: MetaCyc_GI4W_2078_MONOMER
   KEGG R00191

32. Deoxyadenosine 5'-triphosphate:DNA deoxynucleotidyltransferase (DNA-directed) (MNXR14582_i), EC 2.7.7.7
   diphosphate(3-) + DNA <-> dATP + DNA  (intracellular)
   Genes: VC0395_A0187 or VC0395_A0476 or VC0395_A0572 or VC0395_A0909 or VC0395_A1601 or VC0395_A1825 or VC0395_A1836 or VC0395_A2084 or VC0395_A2409 or VC0395_A2506 or VC0395_A2692
   KEGG R00375

33. 2'-Deoxyadenosine 5'-triphosphate:oxydized-thioredoxin 2'-oxidoreductase (MNXR4645_i), EC 1.17.4.2
   thioredoxin + ATP <-> thioredoxin disulfide + H2O + dATP  (intracellular)
   Genes: VC0395_0445
   KEGG R02014

34. ATP:dADP phosphotransferase (MNXR55765_i), EC 2.7.4.6
   ATP + dADP <-> dATP + ADP  (intracellular)
   Genes: VC0395_A0285 or VC0395_0647 or VC0395_A0037 or VC0395_A1594 or MetaCyc_GI4W_385_MONOMER
   KEGG R01137

35. dATP:pyruvate 2-O-phosphotransferase (MNXR59224_i), EC 2.7.1.40
   pyruvate + dATP <-> H(+) + dADP + phosphoenolpyruvate  (intracellular)
   Genes: VC0395_0647 or VC0395_A0037 or VC0395_A1594 or VC0395_A0285
   KEGG R01138

36. 2'-Deoxyadenosine 5'-diphosphate:oxidized-thioredoxin 2'-oxidoreductase (MNXR55886_i), EC 1.17.4.1
   thioredoxin + ADP <-> thioredoxin disulfide + H2O + dADP  (intracellular)
   Genes: VC0395_A0874 or VC0395_A0875
   KEGG R02017

37. ATP:dAMP phosphotransferase (MNXR55198_i), EC 2.7.4.11, 2.7.4.3
   dADP + ADP <-> ATP + dAMP  (intracellular)
   Genes: VC0395_A0507
   KEGG R01547

38. 2'-Deoxyadenosine 5'-monophosphate phosphohydrolase (MNXR3879_i), EC 3.1.3.5
   H2O + dAMP <-> 2'-deoxyadenosine + phosphate  (intracellular)
   Genes: VC0395_0478 or VC0395_A0059 or VC0395_A1564 or VC0395_A1751
   KEGG R02088

39. Deoxyadenosine:orthophosphate ribosyltransferase (MNXR4523_i), EC 2.4.2.1, 2.4.2.4
   adenine + 2-deoxy-alpha-D-ribose 1-phosphate(2-) <-> 2'-deoxyadenosine + phosphate  (intracellular)
   Genes: VC0395_0083 or VC0395_A1926 or MetaCyc_GI4W_1994_MONOMER or MetaCyc_GI4W_2948_MONOMER
   KEGG R02557

40. ATP:deoxyadenosine 5'-phosphotransferase (MNXR1405_i), EC 2.7.1.74, 2.7.1.76
   H(+) + dAMP + ADP <-> ATP + 2'-deoxyadenosine  (intracellular)
   Genes: VC0395_0478 or VC0395_A0059 or VC0395_A1564 or VC0395_A1751
   KEGG R02089

41. 2'-Deoxyguanosine 5'-triphosphate:oxydized-thioredoxin 2'-oxidoreductase (MNXR4647_i), EC 1.17.4.2
   thioredoxin + GTP <-> thioredoxin disulfide + H2O + dGTP(3-)  (intracellular)
   Genes: VC0395_0445
   KEGG R02020

42. ATP:dGDP phosphotransferase (MNXR55762_i), EC 2.7.4.6
   H(+) + ATP + dGDP <-> dGTP(3-) + ADP  (intracellular)
   Genes: VC0395_A0285 or VC0395_0647 or VC0395_A0037 or VC0395_A1594 or MetaCyc_GI4W_385_MONOMER
   KEGG R01857

43. Deoxyguanosine 5'-triphosphate:DNA deoxynucleotidyltransferase (DNA-directed) (MNXR14583_i), EC 2.7.7.7
   diphosphate(3-) + DNA <-> dGTP(3-) + DNA  (intracellular)
   Genes: VC0395_A0187 or VC0395_A0476 or VC0395_A0572 or VC0395_A0909 or VC0395_A1601 or VC0395_A1825 or VC0395_A1836 or VC0395_A2084 or VC0395_A2409 or VC0395_A2506 or VC0395_A2692
   KEGG R00376

44. dGTP:pyruvate 2-O-phosphotransferase (MNXR59293_i), EC 2.7.1.40
   pyruvate + dGTP(3-) <-> H(+) + dGDP + phosphoenolpyruvate  (intracellular)
   Genes: VC0395_0647 or VC0395_A0037 or VC0395_A1594 or VC0395_A0285
   KEGG R01858

45. AMP:diphosphate phospho-D-ribosyltransferase (MNXR54984_i), EC 2.4.2.7, 2.4.2.8
   adenine + 5-phosphoribosyl diphosphate <-> diphosphate(3-) + AMP  (intracellular)
   Genes: VC0395_A0571 or MetaCyc_GI4W_665_MONOMER
   KEGG R00190

46. Xanthosine-5'-phosphate:ammonia ligase (AMP-forming) (MNXR2788_i), EC 6.3.4.1, 6.3.5.2
   2 H(+) + diphosphate(3-) + GMP(3-) + AMP <-> NH4(+) + 5'-xanthylate(2-) + ATP  (intracellular)
   Genes: VC0395_A0297 or MetaCyc_GI4W_397_MONOMER
   KEGG R01230

47. inosine-5'-phosphate:NADP+ oxidoreductase (aminating) (MNXR2787_i), EC 1.6.6.8, 1.7.1.7
   2 H(+) + GMP(3-) + NADPH <-> IMP(2-) + NH4(+) + NADP(+)  (intracellular)
   Genes: VC0395_1080 or MetaCyc_GI4W_3890_MONOMER or MetaCyc_GI4W_3940_MONOMER
   KEGG R01134

48. IMP:NAD+ oxidoreductase (MNXR3100_i), EC 1.1.1.205
   H(+) + NADH(2-) + 5'-xanthylate(2-) <-> IMP(2-) + H2O + NAD(+)  (intracellular)
   Genes: VC0395_A0296 or MetaCyc_GI4W_396_MONOMER
   KEGG R01130

49. IMP:diphosphate phospho-D-ribosyltransferase (MNXR55640_i), EC 2.4.2.8
   hypoxanthine + 5-phosphoribosyl diphosphate <-> diphosphate(3-) + IMP(2-)  (intracellular)
   Genes: VC0395_A0117 or MetaCyc_GI4W_226_MONOMER
   KEGG R01132

50. Inosine 5'-triphosphate pyrophosphohydrolase (MNXR3904_i), EC 3.6.1.-, 3.6.1.19, 3.6.1.8
   H2O + ITP(3-) <-> H(+) + diphosphate(3-) + IMP(2-)  (intracellular)
   Genes: VC0395_A2028 or VC0395_A0008
   KEGG R00720

51. IMP 1,2-hydrolase (decyclizing) (MNXR3099_i), EC 2.1.2.3, 3.5.4.10
   IMP(2-) + H2O <-> 5-formamido-1-(5-phospho-D-ribosyl)imidazole-4-carboxamide(2-)  (intracellular)
   Genes: VC0395_A2653 or MetaCyc_GI4W_2676_MONOMER
   KEGG R01127

52. 10-Formyltetrahydrofolate:5'-phosphoribosyl-5-amino-4-imidazolecarboxamide formyltransferase (MNXR588_i), EC 2.1.2.3
   10-formyltetrahydrofolate(2-) + 5-amino-1-(5-phospho-D-ribosyl)imidazole-4-carboxamide(2-) <-> 5-formamido-1-(5-phospho-D-ribosyl)imidazole-4-carboxamide(2-) + (6S)-5,6,7,8-tetrahydrofolate  (intracellular)
   Genes: VC0395_A2653 or VC0395_0556 or VC0395_A0850 or VC0395_A1820 or MetaCyc_GI4W_2676_MONOMER
   KEGG R04560

53. 5-formaminoimidazole-4-carboxamide-1-beta-D-ribofuranosyl 5'-monophosphate synthetase (MNXR589_i), EC 6.3.4.-
   ATP + 5-amino-1-(5-phospho-D-ribosyl)imidazole-4-carboxamide(2-) + formate <-> 5-formamido-1-(5-phospho-D-ribosyl)imidazole-4-carboxamide(2-) + ADP + phosphate  (intracellular)
   Genes: VC0395_A2653
   KEGG R06975

54. 10-Formyltetrahydrofolate:5'-phosphoribosylglycinamide formyltransferase (MNXR2551_i), EC 2.1.2.2
   H(+) + N(2)-formyl-N(1)-(5-phospho-D-ribosyl)glycinamide(2-) + (6S)-5,6,7,8-tetrahydrofolate <-> 10-formyltetrahydrofolate(2-) + N(1)-(5-phospho-D-ribosyl)glycinamide(1-)  (intracellular)
   Genes: VC0395_A0850 or VC0395_A1820 or VC0395_0556 or VC0395_A2653 or MetaCyc_GI4W_1888_MONOMER
   KEGG R04325

55. 5-Phospho-D-ribosylamine:glycine ligase (ADP-forming) (MNXR4421_i), EC 6.3.4.13
   H(+) + N(1)-(5-phospho-D-ribosyl)glycinamide(1-) + ADP + phosphate <-> glycine + ATP + 5-phosphonato-D-ribosylaminium(1-)  (intracellular)
   Genes: VC0395_A2652 or MetaCyc_GI4W_2675_MONOMER
   KEGG R04144

56. 5'-Inosinate phosphoribohydrolase (MNXR56494_i), EC 3.2.2.12
   hypoxanthine + D-ribose 5-phosphate <-> IMP(2-) + H2O  (intracellular)
   Genes: VC0395_A0117
   KEGG R01128

57. XMP:pyrophosphate phosphoribosyltransferase (MNXR56050_i), EC 2.4.2.22, 2.4.2.8
   9H-xanthine + 5-phosphoribosyl diphosphate <-> diphosphate(3-) + 5'-xanthylate(2-)  (intracellular)
   Genes: VC0395_A0117 or VC0395_A1867 or MetaCyc_GI4W_1935_MONOMER
   KEGG R02142

58. GMP:diphosphate 5-phospho-alpha-D-ribosyltransferase (MNXR55611_i), EC 2.4.2.22, 2.4.2.7, 2.4.2.8
   guanine + 5-phosphoribosyl diphosphate <-> diphosphate(3-) + GMP(3-)  (intracellular)
   Genes: VC0395_A0117 or VC0395_A1867 or VC0395_A0571 or MetaCyc_GI4W_226_MONOMER
   KEGG R01229

59. Guanosine 5'-monophosphate phosphohydrolase (MNXR3882_i), EC 3.1.3.1, 3.1.3.2, 3.1.3.25, 3.1.3.31, 3.1.3.5, 3.1.3.6, 3.6.1.11
   guanosine + phosphate <-> GMP(3-) + H2O  (intracellular)
   Genes: VC0395_0478 or VC0395_A0059 or VC0395_A1564 or VC0395_A1751 or MetaCyc_GI4W_1834_MONOMER or MetaCyc_GI4W_3413_MONOMER
   KEGG R01227

60. ATP:guanosine 5'-phosphotransferase (MNXR2817_i), EC 2.7.1.73
   H(+) + GMP(3-) + ADP <-> ATP + guanosine  (intracellular)
   Genes: VC0395_0433 or VC0395_A0647 or MetaCyc_GI4W_741_MONOMER or MetaCyc_GI4W_3298_MONOMER
   KEGG R01228

61. guanosine:phosphate alpha-D-ribosyltransferase (MNXR4524_i), EC 2.4.2.1, 2.4.2.15
   guanine + alpha-D-ribose 1-phosphate(2-) <-> guanosine + phosphate  (intracellular)
   Genes: VC0395_0083 or VC0395_A1926 or MetaCyc_GI4W_1994_MONOMER or MetaCyc_GI4W_2948_MONOMER
   KEGG R02147

62. GTP diphosphohydrolase (diphosphate-forming) (MNXR3897_i), EC 3.5.4.25, 3.6.1.19, 3.6.1.55, 3.6.1.8, 3.6.1.9
   H2O + GTP <-> H(+) + diphosphate(3-) + GMP(3-)  (intracellular)
   Genes: VC0395_A2028 or VC0395_A0008
   KEGG R00426

63. ATP:sulfate adenylyltransferase (MNXR4764_i), EC 2.7.7.4
   H(+) + ATP + sulfate <-> diphosphate(3-) + adenosine 5'-phosphosulfate  (intracellular)
   Genes: VC0395_A2136 or VC0395_A2137 or MetaCyc_GI4W_2196_MONOMER or MetaCyc_GI4W_2197_MONOMER
   KEGG R00529

64. ATP:adenylylsulfate 3'-phosphotransferase (MNXR513_i), EC 2.7.1.25
   H(+) + 3'-phosphoadenosine-5'-phosphosulfate + ADP <-> adenosine 5'-phosphosulfate + ATP  (intracellular)
   Genes: VC0395_A2135 or VC0395_A2295 or MetaCyc_GI4W_2195_MONOMER
   KEGG R00509

65. XTP pyrophosphohydrolase (MNXR3896_i), EC 3.6.1.-, 3.6.1.19
   H(+) + diphosphate(3-) + 5'-xanthylate(2-) <-> XTP(3-) + H2O  (intracellular)
   Genes: VC0395_A0008
   KEGG R02720

66. ATP diphosphohydrolase (diphosphate-forming) (MNXR3901_i), EC 3.6.1.8, 6.5.1.1, 6.5.1.3
   H2O + ATP <-> H(+) + diphosphate(3-) + AMP  (intracellular)
   Genes: VC0395_A2028
   KEGG R00087

67. 2'-Deoxyinosine-5'-triphosphate pyrophosphohydrolase (MNXR55792_i), EC 3.6.1.-, 3.6.1.19
   dITP + H2O <-> H(+) + diphosphate(3-) + dIMP  (intracellular)
   Genes: VC0395_A0008
   KEGG R03531

68. GTP diphosphate-lyase (cyclizing; 3',5'-cyclic-GMP-forming) (MNXR2843_i), EC 4.6.1.1, 4.6.1.2
   diphosphate(3-) + 3',5'-cyclic GMP(1-) <-> GTP  (intracellular)
   Genes: VC0395_A2397
   KEGG R00434

69. 1-(5'-Phosphoribosyl)-5-amino-4-imidazolecarboxamide:pyrophosphate phosphoribosyltransferase (MNXR54985_i), EC 2.4.2.7
   5-phosphoribosyl diphosphate + 5-amino-4-imidazolecarboxyamide <-> diphosphate(3-) + 5-amino-1-(5-phospho-D-ribosyl)imidazole-4-carboxamide(2-)  (intracellular)
   Genes: VC0395_A0571
   KEGG R04378

70. 1-(5'-Phosphoribosyl)-5-amino-4-(N-succinocarboxamide)-imidazole AMP-lyase (MNXR515_i), EC 4.3.2.2
   (2S)-2-[5-amino-1-(5-O-phosphonato-beta-D-ribosyl)imidazole-4-carboxamido]succinate <-> 5-amino-1-(5-phospho-D-ribosyl)imidazole-4-carboxamide(2-) + fumarate(2-)  (intracellular)
   Genes: VC0395_A0644 or MetaCyc_GI4W_738_MONOMER
   KEGG R04559

71. Xanthosine 5'-phosphate phosphohydrolase (MNXR3872_i), EC 3.1.3.5
   H2O + 5'-xanthylate(2-) <-> xanthosine + phosphate  (intracellular)
   Genes: VC0395_0478 or VC0395_A0059 or VC0395_A1564 or VC0395_A1751 or MetaCyc_GI4W_1834_MONOMER or MetaCyc_GI4W_3413_MONOMER
   KEGG R02719

72. Xanthosine:orthophosphate ribosyltransferase (MNXR4528_i), EC 2.4.2.-, 2.4.2.1
   9H-xanthine + alpha-D-ribose 1-phosphate(2-) <-> xanthosine + phosphate  (intracellular)
   Genes: VC0395_0083 or VC0395_A1926 or MetaCyc_GI4W_1994_MONOMER or MetaCyc_GI4W_2948_MONOMER
   KEGG R02297

73. hypoxanthine:NAD+ oxidoreductase (MNXR3054_i), EC 1.1.1.204, 1.17.1.4
   H2O + hypoxanthine + NAD(+) <-> H(+) + NADH(2-) + 9H-xanthine  (intracellular)
   KEGG R01768

74. Guanine aminohydrolase (MNXR2844_i), EC 3.5.4.3
   H(+) + H2O + guanine <-> NH4(+) + 9H-xanthine  (intracellular)
   KEGG R01676

75. ATP:GDP phosphotransferase (MNXR55757_i), EC 2.7.4.6, 2.7.4.8
   H(+) + GTP + ADP <-> ATP + GDP(2-)  (intracellular)
   Genes: VC0395_A0285 or VC0395_0647 or VC0395_A0037 or VC0395_A1594
   KEGG R00330

76. GTP phosphohydrolase (MNXR55786_i), EC 3.6.1.15, 3.6.1.3, 3.6.1.5, 3.6.5.-, 3.6.5.1, 3.6.5.2, 3.6.5.3, 3.6.5.4, 3.6.5.5, 3.6.5.6, 3.6.5.n1
   H(+) + H2O + GTP <-> H(+) + GDP(2-) + phosphate  (intracellular)
   Genes: MetaCyc_GI4W_2734_MONOMER or MetaCyc_GI4W_2777_MONOMER or MetaCyc_GI4W_2762_MONOMER or MetaCyc_GI4W_2850_MONOMER
   KEGG R00335

77. inosine:phosphate alpha-D-ribosyltransferase (MNXR4526_i), EC 2.4.2.1, 2.4.2.15, 2.4.2.44
   hypoxanthine + alpha-D-ribose 1-phosphate(2-) <-> inosine + phosphate  (intracellular)
   Genes: VC0395_0083 or VC0395_A1926
   KEGG R01863

78. ATP:D-ribose-5-phosphate diphosphotransferase (MNXR55861_i), EC 2.7.6.1
   H(+) + AMP + 5-phosphoribosyl diphosphate <-> ATP + D-ribose 5-phosphate  (intracellular)
   Genes: VC0395_A1760 or MetaCyc_GI4W_1843_MONOMER
   KEGG R01049

79. D-Ribose 1,5-phosphomutase (MNXR55844_i), EC 5.4.2.2, 5.4.2.7
   alpha-D-ribose 1-phosphate(2-) <-> D-ribose 5-phosphate  (intracellular)
   Genes: VC0395_A1927 or VC0395_A1681 or MetaCyc_GI4W_1995_MONOMER
   KEGG R01057

80. ADP-ribose ribophosphohydrolase (MNXR54983_i), EC 3.6.1.-, 3.6.1.13, 3.6.1.21, 3.6.1.53
   H2O + ADP-D-ribose <-> 2 H(+) + AMP + D-ribose 5-phosphate  (intracellular)
   Genes: VC0395_0705 or VC0395_A2012 or VC0395_A2294 or MetaCyc_GI4W_2353_MONOMER
   KEGG R01054

81. 1-(5-Phosphoribosyl)-5-amino-4-carboxyimidazole:L-aspartate ligase (ADP-forming) (MNXR4425_i), EC 6.3.2.6
   H(+) + (2S)-2-[5-amino-1-(5-O-phosphonato-beta-D-ribosyl)imidazole-4-carboxamido]succinate + ADP + phosphate <-> ATP + L-aspartate(1-) + 5-amino-1-(5-phosphonato-D-ribosyl)imidazole-4-carboxylate  (intracellular)
   Genes: VC0395_A0811 or MetaCyc_GI4W_905_MONOMER
   KEGG R04591

82. 5-carboxyamino-1-(5-phospho-D-ribosyl)imidazole carboxymutase (MNXR591_i), EC 5.4.99.18
   5-amino-1-(5-phosphonato-D-ribosyl)imidazole-4-carboxylate <-> 5-carboxylatoamino-1-(5-O-phosphonato-D-ribosyl)imidazole(3-)  (intracellular)
   Genes: VC0395_A2467 or MetaCyc_GI4W_2504_MONOMER
   KEGG R07405

83. ATP:ADP phosphatransferase (MNXR883_i), EC 2.4.2.12, 2.7.4.6, 3.6.4.10
   ATP + ADP <-> ATP + ADP  (intracellular)
   Genes: VC0395_A0285 or VC0395_0647 or VC0395_A0037 or VC0395_A1594
   KEGG R00124

84. ATP:AMP phosphotransferase (MNXR479_i), EC 2.7.4.3
   AMP + ATP <-> 2 ADP  (intracellular)
   Genes: VC0395_A0507 or MetaCyc_GI4W_602_MONOMER
   KEGG R00127

85. ATP:IDP phosphotransferase (MNXR55766_i), EC 2.7.4.6
   H(+) + ATP + IDP <-> ITP(3-) + ADP  (intracellular)
   Genes: VC0395_A0285
   KEGG R00722

86. guanosine 3'-diphosphate 5'-triphosphate 5'-phosphohydrolase (MNXR55609_i), EC 3.6.1.11, 3.6.1.40
   2 H(+) + guanosine 3',5'-bis(diphosphate) + phosphate <-> H(+) + guanosine 3'-diphosphate 5'-triphosphate + H2O  (intracellular)
   Genes: VC0395_A0256 or VC0395_A2696 or MetaCyc_GI4W_2719_MONOMER
   KEGG R03409

87. ATP:GTP 3'-diphosphotransferase (MNXR55610_i), EC 2.7.6.5
   H(+) + AMP + guanosine 3'-diphosphate 5'-triphosphate <-> ATP + GTP  (intracellular)
   Genes: VC0395_A2029 or MetaCyc_GI4W_2097_MONOMER
   KEGG R00429

88. P1,P4-bis(5'-adenosyl)-tetraphosphate nucleotidebisphosphohydrolase (MNXR734_i), EC 3.6.1.41
   2 H(+) + 2 ADP <-> P(1),P(4)-bis(5'-adenosyl) tetraphosphate(4-) + H2O  (intracellular)
   Genes: VC0395_A2859 or MetaCyc_GI4W_2854_MONOMER
   KEGG R00125

89. 2',3'-Cyclic GMP 3'-nucleotidohydrolase (MNXR37_i), EC 3.1.4.16
   H2O + 2',3'-cyclic GMP <-> H(+) + 3'-GMP  (intracellular)
   Genes: VC0395_A1992 or VC0395_A2139
   KEGG R05135

90. 2',3'-Cyclic AMP 3'-nucleotidohydrolase (MNXR36_i), EC 3.1.4.16
   H2O + 2',3'-cyclic AMP <-> H(+) + 3'-AMP  (intracellular)
   Genes: VC0395_A1992 or VC0395_A2139
   KEGG R03537

91. ATP phosphohydrolase (MNXR892_i), EC 3.6.3.6
   H2O + ATP <-> H(+) + ADP + phosphate  (intracellular)
   Genes: VC0395_A2028 or MetaCyc_GI4W_3519_MONOMER
   KEGG R00086

92. ATP:dIDP phosphotransferase (MNXR55758_i), EC 2.7.4.6
   dIDP + ATP <-> dITP + ADP  (intracellular)
   Genes: VC0395_A0285
   KEGG R03530

93. ATP:adenosine 5'-phosphotransferase (MNXR486_i), EC 2.7.1.20, 2.7.1.74
   H(+) + AMP + ADP <-> adenosine + ATP  (intracellular)
   Genes: VC0395_0478 or VC0395_A0059 or VC0395_A1564 or VC0395_A1751
   KEGG R00185

94. Adenosine 5'-monophosphate phosphohydrolase (MNXR3880_i), EC 3.1.3.1, 3.1.3.2, 3.1.3.31, 3.1.3.5, 3.1.3.6, 3.6.1.11, 3.6.1.5, 3.6.1.9
   adenosine + phosphate <-> AMP + H2O  (intracellular)
   Genes: VC0395_0478 or VC0395_A0059 or VC0395_A1564 or VC0395_A1751 or MetaCyc_GI4W_1834_MONOMER or MetaCyc_GI4W_3413_MONOMER
   KEGG R00183

95. Adenosine:phosphate alpha-D-ribosyltransferase (MNXR4522_i), EC 2.4.2.1, 2.4.2.28
   adenosine + phosphate <-> adenine + alpha-D-ribose 1-phosphate(2-)  (intracellular)
   Genes: VC0395_0083 or VC0395_A1926
   KEGG R01561

96. Adenosine ribohydrolase (MNXR56080_i), EC 3.2.2.1, 3.2.2.7, 3.2.2.8
   H2O + adenosine <-> adenine + beta-D-ribose  (intracellular)
   Genes: VC0395_0083 or VC0395_A1926
   KEGG R01245

Genes: VC0395_0647, VC0395_A0037, VC0395_A1594, VC0395_A0285, VC0395_0251, MetaCyc_GI4W_155_MONOMER, MetaCyc_GI4W_1679_MONOMER, MetaCyc_GI4W_3510_MONOMER, VC0395_A1760, MetaCyc_GI4W_1843_MONOMER, VC0395_A1927, VC0395_A1681, MetaCyc_GI4W_1995_MONOMER, VC0395_A0874, VC0395_A0875, VC0395_A0525, MetaCyc_GI4W_620_MONOMER, VC0395_A2652, MetaCyc_GI4W_2675_MONOMER, VC0395_A0850, VC0395_A1820, VC0395_0556, VC0395_A2653, MetaCyc_GI4W_1888_MONOMER, VC0395_A1819, MetaCyc_GI4W_1887_MONOMER, MetaCyc_GI4W_2676_MONOMER, VC0395_A0644, MetaCyc_GI4W_738_MONOMER, VC0395_A0811, MetaCyc_GI4W_905_MONOMER, VC0395_A0178, VC0395_A2397, MetaCyc_GI4W_2441_MONOMER, VC0395_A2149, VC0395_A2281, VC0395_A2730, VC0395_A2731, VC0395_0445, VC0395_A0187, VC0395_A0476, VC0395_A0572, VC0395_A0909, VC0395_A1601, VC0395_A1825, VC0395_A1836, VC0395_A2084, VC0395_A2409, VC0395_A2506, VC0395_A2692, MetaCyc_GI4W_385_MONOMER, VC0395_A0507, MetaCyc_GI4W_602_MONOMER, VC0395_A2180, MetaCyc_GI4W_2240_MONOMER, VC0395_0478, VC0395_A0059, VC0395_A1564, VC0395_A1751, MetaCyc_GI4W_1834_MONOMER, MetaCyc_GI4W_3413_MONOMER, VC0395_A0571, MetaCyc_GI4W_665_MONOMER, VC0395_A2323, MetaCyc_GI4W_2382_MONOMER, VC0395_0083, VC0395_A1926, MetaCyc_GI4W_1994_MONOMER, MetaCyc_GI4W_2948_MONOMER, VC0395_0433, VC0395_A0647, MetaCyc_GI4W_741_MONOMER, MetaCyc_GI4W_3298_MONOMER, VC0395_1080, MetaCyc_GI4W_3890_MONOMER, MetaCyc_GI4W_3940_MONOMER, VC0395_A0296, MetaCyc_GI4W_396_MONOMER, VC0395_A0297, MetaCyc_GI4W_397_MONOMER, VC0395_A0117, MetaCyc_GI4W_226_MONOMER, VC0395_A1867, MetaCyc_GI4W_1935_MONOMER, VC0395_A2280, MetaCyc_GI4W_2340_MONOMER, VC0395_A2282, MetaCyc_GI4W_2342_MONOMER, VC0395_A0256, VC0395_A2696, MetaCyc_GI4W_2719_MONOMER, VC0395_A2029, MetaCyc_GI4W_2097_MONOMER, VC0395_A2859, MetaCyc_GI4W_2854_MONOMER, VC0395_A2136, VC0395_A2137, MetaCyc_GI4W_2196_MONOMER, MetaCyc_GI4W_2197_MONOMER, VC0395_A2135, VC0395_A2295, MetaCyc_GI4W_2195_MONOMER, VC0395_A0395, MetaCyc_GI4W_494_MONOMER, VC0395_A2028, VC0395_A0008, VC0395_A1992, VC0395_A2139, VC0395_A1566, MetaCyc_GI4W_1650_MONOMER, MetaCyc_GI4W_3519_MONOMER, VC0395_0705, VC0395_A2012, VC0395_A2294, MetaCyc_GI4W_2353_MONOMER, VC0395_A2468, MetaCyc_GI4W_2505_MONOMER, VC0395_A2467, MetaCyc_GI4W_2504_MONOMER, MetaCyc_GI4W_2078_MONOMER, MetaCyc_GI4W_2734_MONOMER, MetaCyc_GI4W_2777_MONOMER, MetaCyc_GI4W_2762_MONOMER, MetaCyc_GI4W_2850_MONOMER